16bestgem Ectocarpus sp6 SP: NAD(P)/NADPH interconversion
Organism: Ectocarpus
4 reactions and 60 genes.

reaction | equation | compartment | EC | gene rule | PMID
ATP:NAD+ 2'-phosphotransferase | NAD+ + ATP → H+ + NADP+ + ADP | cytosol | - | (Ecto_sp6_S_contig47_12817_1) or (Ecto_sp6_S_contig2_5726_1) or (Ecto_sp6_S_contig100_699_1) or (Ecto_sp6_S_contig24_7414_1) or (Ecto_sp6_S_contig21_6665_1) or (Ecto_sp6_S_contig16_4495_1) or (Ecto_sp6_S_contig11_1234_1) or (Ecto_sp6_S_contig44_12357_1) or (Ecto_sp6_S_contig37_10666_1) | -
NADH dehydrogenase (ubiquinone-8 ) | NADH [cytosol] + a ubiquinone [cytosol] + 5 H+ [cytosol] ⇌ 4 H+ [extracellular] + NAD+ [cytosol] + a ubiquinol [cytosol] | several | - | (Ecto_sp6_S_contig2_6082_1) or (Ecto_sp6_S_contig62_15070_1) or (Ecto_sp6_S_contig38_10933_1) or (Ecto_sp6_S_contig40_11714_1) or (Ecto_sp6_S_contig7_16145_1) or (Ecto_sp6_S_contig328_9836_1 and Ecto_sp6_S_contig323_9813_1) or (Ecto_sp6_S_contig28_8480_1) or (Ecto_sp6_S_contig51_13545_1) or (Ecto_sp6_S_contig24_7415_1) or (Ecto_sp6_S_contig328_9835_1) or (Ecto_sp6_S_contig35_10482_1) or (Ecto_sp6_S_contig8_16985_1) or (Ecto_sp6_S_contig52_13695_1) or (Ecto_sp6_S_contig328_9838_1) or (Ecto_sp6_S_contig34_10163_1) or (Ecto_sp6_S_contig75_16633_1) or (Ecto_sp6_S_contig2_5982_1) or (Ecto_sp6_S_contig2_5957_1) or (Ecto_sp6_S_contig81_17354_1 and Ecto_sp6_S_contig81_17353_1) or (Ecto_sp6_S_contig2_5789_1) or (Ecto_sp6_S_contig27_8144_1) or (Ecto_sp6_S_contig21_6575_1) or (Ecto_sp6_S_contig1_4_1) or (Ecto_sp6_S_contig26_8003_1) or (Ecto_sp6_S_contig61_14935_1 and Ecto_sp6_S_contig2_5789_1 and Ecto_sp6_S_contig41_11965_1) or (Ecto_sp6_S_contig323_9820_1) or (Ecto_sp6_S_contig7_15854_1) or (Ecto_sp6_S_contig39_11131_1) or (Ecto_sp6_S_contig108_1167_1 and Ecto_sp6_S_contig185_5356_1) or (Ecto_sp6_S_contig328_9839_1 and Ecto_sp6_S_contig2_6084_1) or (Ecto_sp6_S_contig41_11965_1) or (Ecto_sp6_S_contig42_12146_1) or (Ecto_sp6_S_contig61_14935_1) or (Ecto_sp6_S_contig17_4793_1) or (Ecto_sp6_S_contig328_9839_1) or (Ecto_sp6_S_contig81_17353_1) or (Ecto_sp6_S_contig2_6084_1) or (Ecto_sp6_S_contig9_18226_1 and Ecto_sp6_S_contig9_18225_1) or (Ecto_sp6_S_contig20_6103_1) or (Ecto_sp6_S_contig131_2913_1 and Ecto_sp6_S_contig190_5609_1) or (Ecto_sp6_S_contig122_2319_1) | -
NADH kinase | NADH + ATP → H+ + NADPH + ADP | cytosol | - | (Ecto_sp6_S_contig2_5726_1) or (Ecto_sp6_S_contig47_12817_1) | -
NADPH:NAD+ oxidoreductase (B-specific) | NAD+ + NADPH ⇌ NADH + NADP+ | cytosol | - | (Ecto_sp6_S_contig40_11720_1) or (Ecto_sp6_S_contig4_11538_1) or (Ecto_sp6_S_contig42_12045_1) or (Ecto_sp6_S_contig42_12044_1) or (Ecto_sp6_S_contig7_16089_1) or (Ecto_sp6_S_contig405_11847_1 and Ecto_sp6_S_contig417_12016_1) or (Ecto_sp6_S_contig7_16088_1) | -